One subsystem of ecYeastGEM_HiT (SysBioChalmers/workshops), a genome-scale metabolic model of Saccharomyces cerevisiae S288C: 100 reactions and 16 genes.

- H2O [endoplasmic reticulum] + mannosylinositol phosphorylceramide A (C24) [endoplasmic reticulum] + 1.3228e-05 prot_P40015 [cytoplasm] -> ceramide-1 (C24) [endoplasmic reticulum] + mannose-1D-myo-inositol 1-phosphate [endoplasmic reticulum]. IPS phospholipase C (No1), encoded by ISC1 [YER019W].
- ceramide-1 (C24) [endoplasmic reticulum] + H+ [endoplasmic reticulum] + NADPH [endoplasmic reticulum] + oxygen [endoplasmic reticulum] + 3.0864e-07 prot_P38992 [cytoplasm] -> ceramide-2 (C24) [endoplasmic reticulum] + H2O [endoplasmic reticulum] + NADP(+) [endoplasmic reticulum]. ceramide-1 hydroxylase (24C) (No1), encoded by SUR2 [YDR297W].
- ceramide-2 (C24) [endoplasmic reticulum] + 1.7253e-06 prot_Q02896 [cytoplasm] -> lignoceric acid [endoplasmic reticulum] + phytosphingosine [endoplasmic reticulum]. dihydroceramidase (No1), encoded by YDC1 [YPL087W].
- lignoceric acid [endoplasmic reticulum] + sphinganine [endoplasmic reticulum] + 1.7253e-06 prot_Q02896 [cytoplasm] -> ceramide-1 (C24) [endoplasmic reticulum]. dihydroceramidase (No1), encoded by YDC1 [YPL087W].
- ceramide-1 (C24) [endoplasmic reticulum] + 1.7253e-06 prot_Q02896 [cytoplasm] -> lignoceric acid [endoplasmic reticulum] + sphinganine [endoplasmic reticulum]. dihydroceramidase (reversible) (No1), encoded by YDC1 [YPL087W].
- lignoceric acid [endoplasmic reticulum] + phytosphingosine [endoplasmic reticulum] + 1.7253e-06 prot_P38298 [cytoplasm] -> ceramide-2 (C24) [endoplasmic reticulum]. phytoceramidase (No1), encoded by YPC1 [YBR183W].
- sphinganine + tetracosanoyl-CoA -> pmet_r_0263 in the endoplasmic reticulum. ceramide-1 synthase (24C) (arm), encoded by (LAG1 [YHL003C] and LIP1 [YMR298W]) or (LAC1 [YKL008C] and LIP1 [YMR298W]).
- pmet_r_0263 [endoplasmic reticulum] + 0.0046922 prot_P38703 [cytoplasm] + 0.0046922 prot_Q03579 [cytoplasm] -> ceramide-1 (C24) [endoplasmic reticulum] + CoA [endoplasmic reticulum] + H+ [endoplasmic reticulum]. ceramide-1 synthase (24C) (No1), encoded by LAG1 [YHL003C] and LIP1 [YMR298W].
- pmet_r_0263 [endoplasmic reticulum] + 0.0046922 prot_Q03579 [cytoplasm] + 0.0046922 prot_P28496 [cytoplasm] -> ceramide-1 (C24) [endoplasmic reticulum] + CoA [endoplasmic reticulum] + H+ [endoplasmic reticulum]. ceramide-1 synthase (24C) (No2), encoded by LAC1 [YKL008C] and LIP1 [YMR298W].
- hexacosanoyl-CoA + sphinganine -> pmet_r_0264 in the endoplasmic reticulum. ceramide-1 synthase (26C) (arm), encoded by (LAG1 [YHL003C] and LIP1 [YMR298W]) or (LAC1 [YKL008C] and LIP1 [YMR298W]).
- 0.0046922 prot_P38703 [cytoplasm] + 0.0046922 prot_Q03579 [cytoplasm] + pmet_r_0264 [endoplasmic reticulum] -> ceramide-1 (C26) [endoplasmic reticulum] + CoA [endoplasmic reticulum] + H+ [endoplasmic reticulum]. ceramide-1 synthase (26C) (No1), encoded by LAG1 [YHL003C] and LIP1 [YMR298W].
- ceramide-1 (C26) [endoplasmic reticulum] + H+ [endoplasmic reticulum] + NADPH [endoplasmic reticulum] + oxygen [endoplasmic reticulum] + 3.0864e-07 prot_P38992 [cytoplasm] -> ceramide-2 (C26) [endoplasmic reticulum] + H2O [endoplasmic reticulum] + NADP(+) [endoplasmic reticulum]. ceramide-1 hydroxylase (26C) (No1), encoded by SUR2 [YDR297W].
- ceramide-2 (C26) [endoplasmic reticulum] + 1.7253e-06 prot_Q02896 [cytoplasm] -> cerotic acid [endoplasmic reticulum] + phytosphingosine [endoplasmic reticulum]. dihydroceramidase (No1), encoded by YDC1 [YPL087W].
- cerotic acid [endoplasmic reticulum] + sphinganine [endoplasmic reticulum] + 1.7253e-06 prot_Q02896 [cytoplasm] -> ceramide-1 (C26) [endoplasmic reticulum]. dihydroceramidase (No1), encoded by YDC1 [YPL087W].
- ceramide-1 (C26) [endoplasmic reticulum] + 1.7253e-06 prot_Q02896 [cytoplasm] -> cerotic acid [endoplasmic reticulum] + sphinganine [endoplasmic reticulum]. dihydroceramidase (reversible) (No1), encoded by YDC1 [YPL087W].
- H+ [endoplasmic reticulum] + NADPH [endoplasmic reticulum] + oxygen [endoplasmic reticulum] + sphinganine [endoplasmic reticulum] + 3.0864e-07 prot_P38992 [cytoplasm] -> H2O [endoplasmic reticulum] + NADP(+) [endoplasmic reticulum] + phytosphingosine [endoplasmic reticulum]. phytosphingosine synthesis (No1), encoded by SUR2 [YDR297W].
- phytosphingosine + tetracosanoyl-CoA -> pmet_r_0265 in the endoplasmic reticulum. ceramide-2 synthase (24C) (arm), encoded by (LAG1 [YHL003C] and LIP1 [YMR298W]) or (LAC1 [YKL008C] and LIP1 [YMR298W]).
- 0.0046922 prot_P38703 [cytoplasm] + 0.0046922 prot_Q03579 [cytoplasm] + pmet_r_0265 [endoplasmic reticulum] -> ceramide-2 (C24) [endoplasmic reticulum] + CoA [endoplasmic reticulum] + H+ [endoplasmic reticulum]. ceramide-2 synthase (24C) (No1), encoded by LAG1 [YHL003C] and LIP1 [YMR298W].
- 0.0046922 prot_Q03579 [cytoplasm] + 0.0046922 prot_P28496 [cytoplasm] + pmet_r_0265 [endoplasmic reticulum] -> ceramide-2 (C24) [endoplasmic reticulum] + CoA [endoplasmic reticulum] + H+ [endoplasmic reticulum]. ceramide-2 synthase (24C) (No2), encoded by LAC1 [YKL008C] and LIP1 [YMR298W].
- hexacosanoyl-CoA + phytosphingosine -> pmet_r_0266 in the endoplasmic reticulum. ceramide-2 synthase (26C) (arm), encoded by (LAG1 [YHL003C] and LIP1 [YMR298W]) or (LAC1 [YKL008C] and LIP1 [YMR298W]).
- 0.0046922 prot_P38703 [cytoplasm] + 0.0046922 prot_Q03579 [cytoplasm] + pmet_r_0266 [endoplasmic reticulum] -> ceramide-2 (C26) [endoplasmic reticulum] + CoA [endoplasmic reticulum] + H+ [endoplasmic reticulum]. ceramide-2 synthase (26C) (No1), encoded by LAG1 [YHL003C] and LIP1 [YMR298W].
- 0.0046922 prot_Q03579 [cytoplasm] + 0.0046922 prot_P28496 [cytoplasm] + pmet_r_0266 [endoplasmic reticulum] -> ceramide-2 (C26) [endoplasmic reticulum] + CoA [endoplasmic reticulum] + H+ [endoplasmic reticulum]. ceramide-2 synthase (26C) (No2), encoded by LAC1 [YKL008C] and LIP1 [YMR298W].
- ATP + phytosphingosine -> pmet_r_1006 in the endoplasmic reticulum. sphingolipid long chain base kinase (phytosphingosine) (arm), encoded by LCB5 [YLR260W] or LCB4 [YOR171C].
- pmet_r_1006 [endoplasmic reticulum] + 0.0065053 prot_Q06147 [cytoplasm] -> ADP [endoplasmic reticulum] + H+ [endoplasmic reticulum] + phytosphingosine 1-phosphate [endoplasmic reticulum]. sphingolipid long chain base kinase (phytosphingosine) (No1), encoded by LCB5 [YLR260W].
- phytosphingosine 1-phosphate [endoplasmic reticulum] + 6.4599e-06 prot_Q05567 [cytoplasm] -> 2-hydroxyhexadecanal [endoplasmic reticulum] + O-phosphoethanolamine [endoplasmic reticulum]. Phytosphingosine phosphate lyase (No1), encoded by DPL1 [YDR294C].
- H2O + phytosphingosine 1-phosphate -> pmet_r_1004 in the endoplasmic reticulum. sphingoid base-phosphate phosphatase (phytosphingosine 1-phosphate) (arm), encoded by LCB3 [YJL134W] or YSR3 [YKR053C].
- pmet_r_1004 [endoplasmic reticulum] + 3.3347e-07 prot_P47013 [cytoplasm] -> phosphate [endoplasmic reticulum] + phytosphingosine [endoplasmic reticulum]. sphingoid base-phosphate phosphatase (phytosphingosine 1-phosphate) (No1), encoded by LCB3 [YJL134W].
- pmet_r_1004 [endoplasmic reticulum] + 3.3347e-07 prot_P23501 [cytoplasm] -> phosphate [endoplasmic reticulum] + phytosphingosine [endoplasmic reticulum]. sphingoid base-phosphate phosphatase (phytosphingosine 1-phosphate) (No2), encoded by YSR3 [YKR053C].
- pmet_r_1006 [endoplasmic reticulum] + 0.0065053 prot_Q12246 [cytoplasm] -> ADP [endoplasmic reticulum] + H+ [endoplasmic reticulum] + phytosphingosine 1-phosphate [endoplasmic reticulum]. sphingolipid long chain base kinase (phytosphingosine) (No2), encoded by LCB4 [YOR171C].
- ATP + sphinganine -> pmet_r_1007 in the endoplasmic reticulum. sphingolipid long chain base kinase (sphinganine) (arm), encoded by LCB5 [YLR260W] or LCB4 [YOR171C].
- 0.0065053 prot_Q06147 [cytoplasm] + pmet_r_1007 [endoplasmic reticulum] -> ADP [endoplasmic reticulum] + H+ [endoplasmic reticulum] + sphinganine 1-phosphate [endoplasmic reticulum]. sphingolipid long chain base kinase (sphinganine) (No1), encoded by LCB5 [YLR260W].
- sphinganine 1-phosphate [endoplasmic reticulum] + 6.4599e-06 prot_Q05567 [cytoplasm] -> hexadecanal [endoplasmic reticulum] + O-phosphoethanolamine [endoplasmic reticulum]. sphinganine phosphate lyase (No1), encoded by DPL1 [YDR294C].
- H2O + sphinganine 1-phosphate -> pmet_r_1005 in the endoplasmic reticulum. sphingoid base-phosphate phosphatase (sphinganine 1-phosphatase) (arm), encoded by LCB3 [YJL134W] or YSR3 [YKR053C].
- 3.3347e-07 prot_P47013 [cytoplasm] + pmet_r_1005 [endoplasmic reticulum] -> phosphate [endoplasmic reticulum] + sphinganine [endoplasmic reticulum]. sphingoid base-phosphate phosphatase (sphinganine 1-phosphatase) (No1), encoded by LCB3 [YJL134W].
- 3.3347e-07 prot_P23501 [cytoplasm] + pmet_r_1005 [endoplasmic reticulum] -> phosphate [endoplasmic reticulum] + sphinganine [endoplasmic reticulum]. sphingoid base-phosphate phosphatase (sphinganine 1-phosphatase) (No2), encoded by YSR3 [YKR053C].
- 0.0065053 prot_Q12246 [cytoplasm] + pmet_r_1007 [endoplasmic reticulum] -> ADP [endoplasmic reticulum] + H+ [endoplasmic reticulum] + sphinganine 1-phosphate [endoplasmic reticulum]. sphingolipid long chain base kinase (sphinganine) (No2), encoded by LCB4 [YOR171C].
- 0.0046922 prot_Q03579 [cytoplasm] + 0.0046922 prot_P28496 [cytoplasm] + pmet_r_0264 [endoplasmic reticulum] -> ceramide-1 (C26) [endoplasmic reticulum] + CoA [endoplasmic reticulum] + H+ [endoplasmic reticulum]. ceramide-1 synthase (26C) (No2), encoded by LAC1 [YKL008C] and LIP1 [YMR298W].
- H2O [endoplasmic reticulum] + mannosylinositol phosphorylceramide A (C26) [endoplasmic reticulum] + 1.3228e-05 prot_P40015 [cytoplasm] -> ceramide-1 (C26) [endoplasmic reticulum] + mannose-1D-myo-inositol 1-phosphate [endoplasmic reticulum]. IPS phospholipase C (No1), encoded by ISC1 [YER019W].
- H2O [endoplasmic reticulum] + mannosylinositol phosphorylceramide B' (C24) [endoplasmic reticulum] + 1.3228e-05 prot_P40015 [cytoplasm] -> ceramide-2' (C24) [endoplasmic reticulum] + mannose-1D-myo-inositol 1-phosphate [endoplasmic reticulum]. IPS phospholipase C (No1), encoded by ISC1 [YER019W].
- H2O [endoplasmic reticulum] + mannosylinositol phosphorylceramide B' (C26) [endoplasmic reticulum] + 1.3228e-05 prot_P40015 [cytoplasm] -> ceramide-2' (C26) [endoplasmic reticulum] + mannose-1D-myo-inositol 1-phosphate [endoplasmic reticulum]. IPS phospholipase C (No1), encoded by ISC1 [YER019W].
- H2O [endoplasmic reticulum] + mannosylinositol phosphorylceramide B (C24) [endoplasmic reticulum] + 1.3228e-05 prot_P40015 [cytoplasm] -> ceramide-2 (C24) [endoplasmic reticulum] + mannose-1D-myo-inositol 1-phosphate [endoplasmic reticulum]. IPS phospholipase C (No1), encoded by ISC1 [YER019W].
- H2O [endoplasmic reticulum] + mannosylinositol phosphorylceramide B (C26) [endoplasmic reticulum] + 1.3228e-05 prot_P40015 [cytoplasm] -> ceramide-2 (C26) [endoplasmic reticulum] + mannose-1D-myo-inositol 1-phosphate [endoplasmic reticulum]. IPS phospholipase C (No1), encoded by ISC1 [YER019W].
- H2O [endoplasmic reticulum] + mannosylinositol phosphorylceramide C (C24) [endoplasmic reticulum] + 1.3228e-05 prot_P40015 [cytoplasm] -> ceramide-3 (C24) [endoplasmic reticulum] + mannose-1D-myo-inositol 1-phosphate [endoplasmic reticulum]. IPS phospholipase C (No1), encoded by ISC1 [YER019W].
- H2O [endoplasmic reticulum] + mannosylinositol phosphorylceramide C (C26) [endoplasmic reticulum] + 1.3228e-05 prot_P40015 [cytoplasm] -> ceramide-3 (C26) [endoplasmic reticulum] + mannose-1D-myo-inositol 1-phosphate [endoplasmic reticulum]. IPS phospholipase C (No1), encoded by ISC1 [YER019W].
- H2O [endoplasmic reticulum] + mannosylinositol phosphorylceramide D (C24) [endoplasmic reticulum] + 1.3228e-05 prot_P40015 [cytoplasm] -> ceramide-4 (C24) [endoplasmic reticulum] + mannose-1D-myo-inositol 1-phosphate [endoplasmic reticulum]. IPS phospholipase C (No1), encoded by ISC1 [YER019W].
- H2O [endoplasmic reticulum] + mannosylinositol phosphorylceramide D (C26) [endoplasmic reticulum] + 1.3228e-05 prot_P40015 [cytoplasm] -> ceramide-4 (C26) [endoplasmic reticulum] + mannose-1D-myo-inositol 1-phosphate [endoplasmic reticulum]. IPS phospholipase C (No1), encoded by ISC1 [YER019W].
- H2O [endoplasmic reticulum] + inositol phosphomannosylinositol phosphoceramide A (C24) [endoplasmic reticulum] + 1.3228e-05 prot_P40015 [cytoplasm] -> ceramide-1 (C24) [endoplasmic reticulum] + mannose-(1D-myo-inositol 1-phosphate)2 [endoplasmic reticulum]. IPS phospholipase C (No1), encoded by ISC1 [YER019W].
- H2O [endoplasmic reticulum] + inositol phosphomannosylinositol phosphoceramide A (C26) [endoplasmic reticulum] + 1.3228e-05 prot_P40015 [cytoplasm] -> ceramide-1 (C26) [endoplasmic reticulum] + mannose-(1D-myo-inositol 1-phosphate)2 [endoplasmic reticulum]. IPS phospholipase C (No1), encoded by ISC1 [YER019W].
- H2O [endoplasmic reticulum] + inositol phosphomannosylinositol phosphoceramide B' (C24) [endoplasmic reticulum] + 1.3228e-05 prot_P40015 [cytoplasm] -> ceramide-2' (C24) [endoplasmic reticulum] + mannose-(1D-myo-inositol 1-phosphate)2 [endoplasmic reticulum]. IPS phospholipase C (No1), encoded by ISC1 [YER019W].
- H2O [endoplasmic reticulum] + inositol phosphomannosylinositol phosphoceramide B' (C26) [endoplasmic reticulum] + 1.3228e-05 prot_P40015 [cytoplasm] -> ceramide-2' (C26) [endoplasmic reticulum] + mannose-(1D-myo-inositol 1-phosphate)2 [endoplasmic reticulum]. IPS phospholipase C (No1), encoded by ISC1 [YER019W].
- H2O [endoplasmic reticulum] + inositol phosphomannosylinositol phosphoceramide B (C24) [endoplasmic reticulum] + 1.3228e-05 prot_P40015 [cytoplasm] -> ceramide-2 (C24) [endoplasmic reticulum] + mannose-(1D-myo-inositol 1-phosphate)2 [endoplasmic reticulum]. IPS phospholipase C (No1), encoded by ISC1 [YER019W].
- H2O [endoplasmic reticulum] + inositol phosphomannosylinositol phosphoceramide B (C26) [endoplasmic reticulum] + 1.3228e-05 prot_P40015 [cytoplasm] -> ceramide-2 (C26) [endoplasmic reticulum] + mannose-(1D-myo-inositol 1-phosphate)2 [endoplasmic reticulum]. IPS phospholipase C (No1), encoded by ISC1 [YER019W].
- H2O [endoplasmic reticulum] + inositol phosphomannosylinositol phosphoceramide C (C24) [endoplasmic reticulum] + 1.3228e-05 prot_P40015 [cytoplasm] -> ceramide-3 (C24) [endoplasmic reticulum] + mannose-(1D-myo-inositol 1-phosphate)2 [endoplasmic reticulum]. IPS phospholipase C (No1), encoded by ISC1 [YER019W].
- H2O [endoplasmic reticulum] + inositol phosphomannosylinositol phosphoceramide C (C26) [endoplasmic reticulum] + 1.3228e-05 prot_P40015 [cytoplasm] -> ceramide-3 (C26) [endoplasmic reticulum] + mannose-(1D-myo-inositol 1-phosphate)2 [endoplasmic reticulum]. IPS phospholipase C (No1), encoded by ISC1 [YER019W].
- H2O [endoplasmic reticulum] + inositol phosphomannosylinositol phosphoceramide D (C24) [endoplasmic reticulum] + 1.3228e-05 prot_P40015 [cytoplasm] -> ceramide-4 (C24) [endoplasmic reticulum] + mannose-(1D-myo-inositol 1-phosphate)2 [endoplasmic reticulum]. IPS phospholipase C (No1), encoded by ISC1 [YER019W].
- H2O [endoplasmic reticulum] + inositol phosphomannosylinositol phosphoceramide D (C26) [endoplasmic reticulum] + 1.3228e-05 prot_P40015 [cytoplasm] -> ceramide-4 (C26) [endoplasmic reticulum] + mannose-(1D-myo-inositol 1-phosphate)2 [endoplasmic reticulum]. IPS phospholipase C (No1), encoded by ISC1 [YER019W].
- H2O [mitochondrion] + inositol-P-ceramide A (C24) [mitochondrion] + 1.3228e-05 prot_P40015 [cytoplasm] -> 1D-myo-inositol 3-phosphate [mitochondrion] + ceramide-1 (C24) [mitochondrion]. IPS phospholipase C (No1), encoded by ISC1 [YER019W].
- H2O [mitochondrion] + inositol-P-ceramide A (C26) [mitochondrion] + 1.3228e-05 prot_P40015 [cytoplasm] -> 1D-myo-inositol 3-phosphate [mitochondrion] + ceramide-1 (C26) [mitochondrion]. IPS phospholipase C (No1), encoded by ISC1 [YER019W].
- H2O [mitochondrion] + inositol-P-ceramide B' (C24) [mitochondrion] + 1.3228e-05 prot_P40015 [cytoplasm] -> 1D-myo-inositol 3-phosphate [mitochondrion] + ceramide-2' (C24) [mitochondrion]. IPS phospholipase C (No1), encoded by ISC1 [YER019W].
- H2O [mitochondrion] + inositol-P-ceramide B' (C26) [mitochondrion] + 1.3228e-05 prot_P40015 [cytoplasm] -> 1D-myo-inositol 3-phosphate [mitochondrion] + ceramide-2' (C26) [mitochondrion]. IPS phospholipase C (No1), encoded by ISC1 [YER019W].
- H2O [mitochondrion] + inositol-P-ceramide B (C24) [mitochondrion] + 1.3228e-05 prot_P40015 [cytoplasm] -> 1D-myo-inositol 3-phosphate [mitochondrion] + ceramide-2 (C24) [mitochondrion]. IPS phospholipase C (No1), encoded by ISC1 [YER019W].
- H2O [mitochondrion] + inositol-P-ceramide B (C26) [mitochondrion] + 1.3228e-05 prot_P40015 [cytoplasm] -> 1D-myo-inositol 3-phosphate [mitochondrion] + ceramide-2 (C26) [mitochondrion]. IPS phospholipase C (No1), encoded by ISC1 [YER019W].
- H2O [mitochondrion] + inositol-P-ceramide C (C24) [mitochondrion] + 1.3228e-05 prot_P40015 [cytoplasm] -> 1D-myo-inositol 3-phosphate [mitochondrion] + ceramide-3 (C24) [mitochondrion]. IPS phospholipase C (No1), encoded by ISC1 [YER019W].
- H2O [mitochondrion] + inositol-P-ceramide C (C26) [mitochondrion] + 1.3228e-05 prot_P40015 [cytoplasm] -> 1D-myo-inositol 3-phosphate [mitochondrion] + ceramide-3 (C26) [mitochondrion]. IPS phospholipase C (No1), encoded by ISC1 [YER019W].
- H2O [mitochondrion] + inositol-P-ceramide D (C24) [mitochondrion] + 1.3228e-05 prot_P40015 [cytoplasm] -> 1D-myo-inositol 3-phosphate [mitochondrion] + ceramide-4 (C24) [mitochondrion]. IPS phospholipase C (No1), encoded by ISC1 [YER019W].
- H2O [mitochondrion] + inositol-P-ceramide D (C26) [mitochondrion] + 1.3228e-05 prot_P40015 [cytoplasm] -> 1D-myo-inositol 3-phosphate [mitochondrion] + ceramide-4 (C26) [mitochondrion]. IPS phospholipase C (No1), encoded by ISC1 [YER019W].
- H2O [mitochondrion] + mannosylinositol phosphorylceramide A (C24) [mitochondrion] + 1.3228e-05 prot_P40015 [cytoplasm] -> ceramide-1 (C24) [mitochondrion] + mannose-1D-myo-inositol 1-phosphate [mitochondrion]. IPS phospholipase C (No1), encoded by ISC1 [YER019W].
- H2O [mitochondrion] + mannosylinositol phosphorylceramide A (C26) [mitochondrion] + 1.3228e-05 prot_P40015 [cytoplasm] -> ceramide-1 (C26) [mitochondrion] + mannose-1D-myo-inositol 1-phosphate [mitochondrion]. IPS phospholipase C (No1), encoded by ISC1 [YER019W].
- H2O [mitochondrion] + mannosylinositol phosphorylceramide B' (C24) [mitochondrion] + 1.3228e-05 prot_P40015 [cytoplasm] -> ceramide-2' (C24) [mitochondrion] + mannose-1D-myo-inositol 1-phosphate [mitochondrion]. IPS phospholipase C (No1), encoded by ISC1 [YER019W].
- H2O [mitochondrion] + mannosylinositol phosphorylceramide B' (C26) [mitochondrion] + 1.3228e-05 prot_P40015 [cytoplasm] -> ceramide-2' (C26) [mitochondrion] + mannose-1D-myo-inositol 1-phosphate [mitochondrion]. IPS phospholipase C (No1), encoded by ISC1 [YER019W].
- H2O [mitochondrion] + mannosylinositol phosphorylceramide B (C24) [mitochondrion] + 1.3228e-05 prot_P40015 [cytoplasm] -> ceramide-2 (C24) [mitochondrion] + mannose-1D-myo-inositol 1-phosphate [mitochondrion]. IPS phospholipase C (No1), encoded by ISC1 [YER019W].
- H2O [mitochondrion] + mannosylinositol phosphorylceramide B (C26) [mitochondrion] + 1.3228e-05 prot_P40015 [cytoplasm] -> ceramide-2 (C26) [mitochondrion] + mannose-1D-myo-inositol 1-phosphate [mitochondrion]. IPS phospholipase C (No1), encoded by ISC1 [YER019W].
- H2O [mitochondrion] + mannosylinositol phosphorylceramide C (C24) [mitochondrion] + 1.3228e-05 prot_P40015 [cytoplasm] -> ceramide-3 (C24) [mitochondrion] + mannose-1D-myo-inositol 1-phosphate [mitochondrion]. IPS phospholipase C (No1), encoded by ISC1 [YER019W].
- H2O [mitochondrion] + mannosylinositol phosphorylceramide C (C26) [mitochondrion] + 1.3228e-05 prot_P40015 [cytoplasm] -> ceramide-3 (C26) [mitochondrion] + mannose-1D-myo-inositol 1-phosphate [mitochondrion]. IPS phospholipase C (No1), encoded by ISC1 [YER019W].
- H2O [mitochondrion] + mannosylinositol phosphorylceramide D (C24) [mitochondrion] + 1.3228e-05 prot_P40015 [cytoplasm] -> ceramide-4 (C24) [mitochondrion] + mannose-1D-myo-inositol 1-phosphate [mitochondrion]. IPS phospholipase C (No1), encoded by ISC1 [YER019W].
- H2O [mitochondrion] + mannosylinositol phosphorylceramide D (C26) [mitochondrion] + 1.3228e-05 prot_P40015 [cytoplasm] -> ceramide-4 (C26) [mitochondrion] + mannose-1D-myo-inositol 1-phosphate [mitochondrion]. IPS phospholipase C (No1), encoded by ISC1 [YER019W].
- H2O [mitochondrion] + inositol phosphomannosylinositol phosphoceramide A (C24) [mitochondrion] + 1.3228e-05 prot_P40015 [cytoplasm] -> ceramide-1 (C24) [mitochondrion] + mannose-(1D-myo-inositol 1-phosphate)2 [mitochondrion]. IPS phospholipase C (No1), encoded by ISC1 [YER019W].
- H2O [mitochondrion] + inositol phosphomannosylinositol phosphoceramide A (C26) [mitochondrion] + 1.3228e-05 prot_P40015 [cytoplasm] -> ceramide-1 (C26) [mitochondrion] + mannose-(1D-myo-inositol 1-phosphate)2 [mitochondrion]. IPS phospholipase C (No1), encoded by ISC1 [YER019W].
- H2O [mitochondrion] + inositol phosphomannosylinositol phosphoceramide B' (C24) [mitochondrion] + 1.3228e-05 prot_P40015 [cytoplasm] -> ceramide-2' (C24) [mitochondrion] + mannose-(1D-myo-inositol 1-phosphate)2 [mitochondrion]. IPS phospholipase C (No1), encoded by ISC1 [YER019W].
- H2O [mitochondrion] + inositol phosphomannosylinositol phosphoceramide B' (C26) [mitochondrion] + 1.3228e-05 prot_P40015 [cytoplasm] -> ceramide-2' (C26) [mitochondrion] + mannose-(1D-myo-inositol 1-phosphate)2 [mitochondrion]. IPS phospholipase C (No1), encoded by ISC1 [YER019W].
- H2O [mitochondrion] + inositol phosphomannosylinositol phosphoceramide B (C24) [mitochondrion] + 1.3228e-05 prot_P40015 [cytoplasm] -> ceramide-2 (C24) [mitochondrion] + mannose-(1D-myo-inositol 1-phosphate)2 [mitochondrion]. IPS phospholipase C (No1), encoded by ISC1 [YER019W].
- H2O [mitochondrion] + inositol phosphomannosylinositol phosphoceramide B (C26) [mitochondrion] + 1.3228e-05 prot_P40015 [cytoplasm] -> ceramide-2 (C26) [mitochondrion] + mannose-(1D-myo-inositol 1-phosphate)2 [mitochondrion]. IPS phospholipase C (No1), encoded by ISC1 [YER019W].
- H2O [mitochondrion] + inositol phosphomannosylinositol phosphoceramide C (C24) [mitochondrion] + 1.3228e-05 prot_P40015 [cytoplasm] -> ceramide-3 (C24) [mitochondrion] + mannose-(1D-myo-inositol 1-phosphate)2 [mitochondrion]. IPS phospholipase C (No1), encoded by ISC1 [YER019W].
- H2O [mitochondrion] + inositol phosphomannosylinositol phosphoceramide C (C26) [mitochondrion] + 1.3228e-05 prot_P40015 [cytoplasm] -> ceramide-3 (C26) [mitochondrion] + mannose-(1D-myo-inositol 1-phosphate)2 [mitochondrion]. IPS phospholipase C (No1), encoded by ISC1 [YER019W].
- H2O [mitochondrion] + inositol phosphomannosylinositol phosphoceramide D (C24) [mitochondrion] + 1.3228e-05 prot_P40015 [cytoplasm] -> ceramide-4 (C24) [mitochondrion] + mannose-(1D-myo-inositol 1-phosphate)2 [mitochondrion]. IPS phospholipase C (No1), encoded by ISC1 [YER019W].
- H2O [mitochondrion] + inositol phosphomannosylinositol phosphoceramide D (C26) [mitochondrion] + 1.3228e-05 prot_P40015 [cytoplasm] -> ceramide-4 (C26) [mitochondrion] + mannose-(1D-myo-inositol 1-phosphate)2 [mitochondrion]. IPS phospholipase C (No1), encoded by ISC1 [YER019W].
- H2O [endoplasmic reticulum] + inositol-P-ceramide A (C24) [endoplasmic reticulum] + 1.3228e-05 prot_P40015 [cytoplasm] -> 1D-myo-inositol 1-phosphate [endoplasmic reticulum] + ceramide-1 (C24) [endoplasmic reticulum]. IPS phospholipase C (No1), encoded by ISC1 [YER019W].
- H2O [endoplasmic reticulum] + inositol-P-ceramide A (C26) [endoplasmic reticulum] + 1.3228e-05 prot_P40015 [cytoplasm] -> 1D-myo-inositol 1-phosphate [endoplasmic reticulum] + ceramide-1 (C26) [endoplasmic reticulum]. IPS phospholipase C (No1), encoded by ISC1 [YER019W].
- H2O [endoplasmic reticulum] + inositol-P-ceramide B' (C24) [endoplasmic reticulum] + 1.3228e-05 prot_P40015 [cytoplasm] -> 1D-myo-inositol 1-phosphate [endoplasmic reticulum] + ceramide-2' (C24) [endoplasmic reticulum]. IPS phospholipase C (No1), encoded by ISC1 [YER019W].
- H2O [endoplasmic reticulum] + inositol-P-ceramide B' (C26) [endoplasmic reticulum] + 1.3228e-05 prot_P40015 [cytoplasm] -> 1D-myo-inositol 1-phosphate [endoplasmic reticulum] + ceramide-2' (C26) [endoplasmic reticulum]. IPS phospholipase C (No1), encoded by ISC1 [YER019W].
- H2O [endoplasmic reticulum] + inositol-P-ceramide B (C24) [endoplasmic reticulum] + 1.3228e-05 prot_P40015 [cytoplasm] -> 1D-myo-inositol 1-phosphate [endoplasmic reticulum] + ceramide-2 (C24) [endoplasmic reticulum]. IPS phospholipase C (No1), encoded by ISC1 [YER019W].
- H2O [endoplasmic reticulum] + inositol-P-ceramide B (C26) [endoplasmic reticulum] + 1.3228e-05 prot_P40015 [cytoplasm] -> 1D-myo-inositol 1-phosphate [endoplasmic reticulum] + ceramide-2 (C26) [endoplasmic reticulum]. IPS phospholipase C (No1), encoded by ISC1 [YER019W].
- H2O [endoplasmic reticulum] + inositol-P-ceramide C (C24) [endoplasmic reticulum] + 1.3228e-05 prot_P40015 [cytoplasm] -> 1D-myo-inositol 1-phosphate [endoplasmic reticulum] + ceramide-3 (C24) [endoplasmic reticulum]. IPS phospholipase C (No1), encoded by ISC1 [YER019W].
- H2O [endoplasmic reticulum] + inositol-P-ceramide C (C26) [endoplasmic reticulum] + 1.3228e-05 prot_P40015 [cytoplasm] -> 1D-myo-inositol 1-phosphate [endoplasmic reticulum] + ceramide-3 (C26) [endoplasmic reticulum]. IPS phospholipase C (No1), encoded by ISC1 [YER019W].
- H2O [endoplasmic reticulum] + inositol-P-ceramide D (C24) [endoplasmic reticulum] + 1.3228e-05 prot_P40015 [cytoplasm] -> 1D-myo-inositol 1-phosphate [endoplasmic reticulum] + ceramide-4 (C24) [endoplasmic reticulum]. IPS phospholipase C (No1), encoded by ISC1 [YER019W].
- H2O [endoplasmic reticulum] + inositol-P-ceramide D (C26) [endoplasmic reticulum] + 1.3228e-05 prot_P40015 [cytoplasm] -> 1D-myo-inositol 1-phosphate [endoplasmic reticulum] + ceramide-4 (C26) [endoplasmic reticulum]. IPS phospholipase C (No1), encoded by ISC1 [YER019W].
- L-serine + palmitoyl-CoA -> pmet_r_0993 in the endoplasmic reticulum. serine palmitotransferase (arm), encoded by (TSC3 [YBR058C-A] and LCB2 [YDR062W] and LCB1 [YMR296C]) or (LCB2 [YDR062W] and LCB1 [YMR296C]).
- pmet_r_0993 [endoplasmic reticulum] + 0.00018038 prot_P25045 [cytoplasm] + 0.00018038 prot_P40970 [cytoplasm] + 0.00018038 prot_Q3E790 [cytoplasm] -> 3-ketosphinganine [endoplasmic reticulum] + CO2 [endoplasmic reticulum] + CoA [endoplasmic reticulum]. serine palmitotransferase (No1), encoded by TSC3 [YBR058C-A] and LCB2 [YDR062W] and LCB1 [YMR296C].
- 3-ketosphinganine [endoplasmic reticulum] + 2 H+ [endoplasmic reticulum] + NADPH [endoplasmic reticulum] + 0.00025961 prot_P38342 [cytoplasm] -> NADP(+) [endoplasmic reticulum] + sphinganine [endoplasmic reticulum]. 3-dehydrosphinganine reductase (No1), encoded by TSC10 [YBR265W].
- pmet_r_0993 [endoplasmic reticulum] + 0.00018038 prot_P25045 [cytoplasm] + 0.00018038 prot_P40970 [cytoplasm] -> 3-ketosphinganine [endoplasmic reticulum] + CO2 [endoplasmic reticulum] + CoA [endoplasmic reticulum]. serine palmitotransferase (No2), encoded by LCB2 [YDR062W] and LCB1 [YMR296C].

Subsystem: Sphingolipid metabolism